output_orthofinder_from_ec042 (PaulineGHG/aucomana): L-threonine degradation I
Organism: an organism or community that the file does not name
3 reactions and 7 genes.

reaction | equation | compartment | EC | gene rule | PMID
KETOBUTFORMLY-RXN: formate acetyltransferase 1 | 2-oxobutanoate + CoA → propanoyl-CoA + formate | cytosol | - | (ECIAI1_0943) or (ECIAI1_3263) | -
PROPKIN-RXN: Acetate kinase | propanoate + ATP ⇌ propanoyl phosphate + ADP | cytosol | - | (ECIAI1_3264) or (ECIAI1_2371) | -
RXN-15122: threonine dehydratase biosynthetic (threonine deaminase) | L-threonine → (2Z)-2-aminobut-2-enoate + H2O + H+ | cytosol | - | (ECIAI1_3261) or (ECIAI1_3959) or (ECIAI1_3266) | -